A KEGG organism pathway
Organism: Azoarcus olearius DQS-4 (Prokaryotes > Bacteria > Betaproteobacteria > Azoarcus)
The steps and any description are KEGG's general ones. This genome's genes are matched to them by orthology.

Reaction sequence 1
1) Catechol => 2-Hydroxymuconate semialdehyde. Catechol + Oxygen <=> 2-Hydroxymuconate semialdehyde (R00816, EC 1.13.11.2). Catalysed by catechol 2,3-dioxygenase: dqs_1994, dqs_2011, dqs_2582.
2) 2-Hydroxymuconate semialdehyde => 2-Hydroxymuconate. 2-Hydroxymuconate semialdehyde + NAD+ + H2O <=> 2-Hydroxymuconate + NADH + H+ (R02762, EC 1.2.1.85). Catalysed by aminomuconate-semialdehyde/2-hydroxymuconate-6-semialdehyde dehydrogenase: dqs_2005, dqs_2579.
3) 2-Hydroxymuconate <=> gamma-Oxalocrotonate (R03966, EC 5.3.2.6). Catalysed by 4-oxalocrotonate tautomerase: dqs_0140, dqs_2008, dqs_2573.
4) gamma-Oxalocrotonate => 2-Hydroxy-2,4-pentadienoate. gamma-Oxalocrotonate <=> 2-Hydroxy-2,4-pentadienoate + CO2 (R02602, EC 4.1.1.77). Catalysed by 2-oxo-3-hexenedioate decarboxylase: dqs_2007, dqs_2574.
- Alternative to steps 2-4: 2-Hydroxymuconate semialdehyde => 2-Hydroxy-2,4-pentadienoate. 2-Hydroxy-2,4-pentadienoate + Formate <=> 2-Hydroxymuconate semialdehyde + H2O (R02604, EC 3.7.1.9). Catalysed by 2-hydroxymuconate-semialdehyde hydrolase: dqs_2123.
5) 2-Hydroxy-2,4-pentadienoate => 4-Hydroxy-2-oxopentanoate. 2-Hydroxy-2,4-pentadienoate + H2O <=> 4-Hydroxy-2-oxopentanoate (R02601, EC 4.2.1.80). Catalysed by 2-keto-4-pentenoate hydratase: dqs_2129; 2-oxopent-4-enoate/cis-2-oxohex-4-enoate hydratase: dqs_2006, dqs_2578.
6) 4-Hydroxy-2-oxopentanoate => Pyruvate + Acetaldehyde. Acetaldehyde + Pyruvate <=> 4-Hydroxy-2-oxopentanoate (R00750, EC 4.1.3.39). Catalysed by 4-hydroxy-2-oxovalerate/4-hydroxy-2-oxohexanoate aldolase: dqs_2010, dqs_2127, dqs_2575.
7) Acetaldehyde <=> Acetyl-CoA. Acetaldehyde + CoA + NAD+ <=> Acetyl-CoA + NADH + H+ (R00228, EC 1.2.1.10). Catalysed by acetaldehyde/propanal dehydrogenase: dqs_2009, dqs_2128, dqs_2576.
8) New starting compound: 4-Methylcatechol => 2-Hydroxy-5-methyl-cis,cis-muconic semialdehyde. 4-Methylcatechol + Oxygen <=> 2-Hydroxy-5-methyl-cis,cis-muconic semialdehyde (R05295, EC 1.13.11.2). Catalysed by catechol 2,3-dioxygenase: dqs_1994, dqs_2011, dqs_2582.
9) 2-Hydroxy-5-methyl-cis,cis-muconic semialdehyde => 2-Hydroxy-5-methyl-cis,cis-muconate. 2-Hydroxy-5-methyl-cis,cis-muconic semialdehyde + NAD+ + H2O <=> 2-Hydroxy-5-methyl-cis,cis-muconate + NADH + H+ (R05353, EC 1.2.1.85). Catalysed by aminomuconate-semialdehyde/2-hydroxymuconate-6-semialdehyde dehydrogenase: dqs_2005, dqs_2579.
10) 2-Hydroxy-5-methyl-cis,cis-muconate <=> 2-Oxo-5-methyl-cis-muconate (R05389, EC 5.3.2.6). Catalysed by 4-oxalocrotonate tautomerase: dqs_0140, dqs_2008, dqs_2573.
11) 2-Oxo-5-methyl-cis-muconate => 2-Hydroxy-cis-hex-2,4-dienoate. 2-Oxo-5-methyl-cis-muconate <=> 2-Hydroxy-cis-hex-2,4-dienoate + CO2 (R05374, EC 4.1.1.77). Catalysed by 2-oxo-3-hexenedioate decarboxylase: dqs_2007, dqs_2574.
- Alternative to steps 9-11: 2-Hydroxy-5-methyl-cis,cis-muconic semialdehyde => 2-Hydroxy-cis-hex-2,4-dienoate. 2-Hydroxy-5-methyl-cis,cis-muconic semialdehyde + H2O <=> Formate + 2-Hydroxy-cis-hex-2,4-dienoate (R05865, EC 3.7.1.9). Catalysed by 2-hydroxymuconate-semialdehyde hydrolase: dqs_2123.
12) 2-Hydroxy-cis-hex-2,4-dienoate => 4-Hydroxy-2-oxohexanoic acid. 2-Hydroxy-cis-hex-2,4-dienoate + H2O <=> 4-Hydroxy-2-oxohexanoic acid (R05864, EC 4.2.1.132). Catalysed by 2-oxopent-4-enoate/cis-2-oxohex-4-enoate hydratase: dqs_2006, dqs_2578.
13) 4-Hydroxy-2-oxohexanoic acid => Pyruvate + Propanal. Propanal + Pyruvate <=> 4-Hydroxy-2-oxohexanoic acid (R05298, EC 4.1.3.43). Catalysed by 4-hydroxy-2-oxovalerate/4-hydroxy-2-oxohexanoate aldolase: dqs_2010, dqs_2127, dqs_2575.
14) Propanal => Propanoyl-CoA. Propanal + NAD+ + CoA <=> Propanoyl-CoA + NADH + H+ (R09097, EC 1.2.1.87). Catalysed by acetaldehyde/propanal dehydrogenase: dqs_2009, dqs_2128, dqs_2576.

Reaction sequence 2
1) Benzene => Phenol. Benzene + Oxygen + NADH + H+ <=> Phenol + NAD+ + H2O (R10042, EC 1.14.13.244). Catalysed by phenol/toluene 2-monooxygenase (NADH) P3/A3: dqs_1998, dqs_2585; phenol/toluene 2-monooxygenase (NADH) P1/A1: dqs_1996, dqs_2587; phenol/toluene 2-monooxygenase (NADH) P2/A2: dqs_1997, dqs_2586; phenol/toluene 2-monooxygenase (NADH) P4/A4: dqs_1999, dqs_2584; phenol/toluene 2-monooxygenase (NADH) P5/A5: dqs_2000, dqs_2583; phenol/toluene 2-monooxygenase (NADH) P0/A0: dqs_1995, dqs_2588.
2) Phenol => Catechol. Phenol + Oxygen + NADH + H+ <=> Catechol + NAD+ + H2O (R10043, EC 1.14.13.244). Catalysed by phenol/toluene 2-monooxygenase (NADH) P3/A3: dqs_1998, dqs_2585; phenol/toluene 2-monooxygenase (NADH) P1/A1: dqs_1996, dqs_2587; phenol/toluene 2-monooxygenase (NADH) P2/A2: dqs_1997, dqs_2586; phenol/toluene 2-monooxygenase (NADH) P4/A4: dqs_1999, dqs_2584; phenol/toluene 2-monooxygenase (NADH) P5/A5: dqs_2000, dqs_2583; phenol/toluene 2-monooxygenase (NADH) P0/A0: dqs_1995, dqs_2588.

Further reactions
- Cyclohexane-1-carboxylate => trans-4-Hydroxycyclohexanecarboxylate. Cyclohexane-1-carboxylate + 2 Reduced ferredoxin + Oxygen + 2 H+ <=> trans-4-Hydroxycyclohexanecarboxylate + 2 Oxidized ferredoxin + H2O (R13327, EC 1.14.15.40). Catalysed by 3-phenylpropionate/trans-cinnamate dioxygenase ferredoxin reductase component: dqs_2686; ferredoxin, 2Fe-2S: dqs_2166, dqs_2685.
- 3-Oxoadipyl-CoA => Succinyl-CoA + Acetyl-CoA. Succinyl-CoA + Acetyl-CoA <=> CoA + 3-Oxoadipyl-CoA (R00829, EC 2.3.1.16, 2.3.1.174). Catalysed by acetyl-CoA acyltransferase: dqs_0480; 3-oxoadipyl-CoA thiolase: dqs_0323, dqs_3193.
- 2-Carboxy-2,5-dihydro-5-oxofuran-2-acetate <=> 2-Oxo-2,3-dihydrofuran-5-acetate. 2-Carboxy-2,5-dihydro-5-oxofuran-2-acetate <=> 2-Oxo-2,3-dihydrofuran-5-acetate + CO2 (R03470, EC 4.1.1.44). Catalysed by 4-carboxymuconolactone decarboxylase: dqs_4101.
- 3,4-Dihydroxybenzoate => 4-Carboxy-2-hydroxymuconate semialdehyde. 3,4-Dihydroxybenzoate + Oxygen <=> 4-Carboxy-2-hydroxymuconate semialdehyde (R01632, EC 1.13.11.8). Catalysed by protocatechuate 4,5-dioxygenase, alpha chain: dqs_2680, dqs_2695; protocatechuate 4,5-dioxygenase, beta chain: dqs_2679, dqs_2694.
- Parapyruvate => Pyruvate. Parapyruvate <=> 2 Pyruvate (R00008, EC 4.1.3.17). Catalysed by 4-hydroxy-4-methyl-2-oxoglutarate aldolase: dqs_2698.
- 4-Hydroxybenzoate <=> 3,4-Dihydroxybenzoate. 4-Hydroxybenzoate + Oxygen + NADPH + H+ <=> 3,4-Dihydroxybenzoate + NADP+ + H2O (R01298, EC 1.14.13.2). Catalysed by p-hydroxybenzoate 3-monooxygenase: dqs_2592.
- 4-Hydroxybenzoyl-CoA => 4-Hydroxybenzoate. 4-Hydroxybenzoyl-CoA + H2O <=> 4-Hydroxybenzoate + CoA (R01301, EC 3.1.2.23). Catalysed by 4-hydroxybenzoyl-CoA thioesterase: dqs_2084, dqs_2648, dqs_3178.
- Benzoyl-CoA => 2,3-Epoxy-2,3-dihydrobenzoyl-CoA. Benzoyl-CoA + NADPH + H+ + Oxygen <=> 2,3-Epoxy-2,3-dihydrobenzoyl-CoA + NADP+ + H2O (R09555, EC 1.14.13.208). Catalysed by benzoyl-CoA 2,3-epoxidase subunit A: dqs_3192; benzoyl-CoA 2,3-epoxidase subunit B: dqs_3191.
- 2,3-Epoxy-2,3-dihydrobenzoyl-CoA => 3,4-Didehydroadipyl-CoA semialdehyde. 2,3-Epoxy-2,3-dihydrobenzoyl-CoA + 2 H2O <=> 3,4-Didehydroadipyl-CoA semialdehyde + Formate (R09556, EC 4.1.2.44). Catalysed by benzoyl-CoA-dihydrodiol lyase: dqs_3190.
- 3,4-Didehydroadipyl-CoA semialdehyde => 3,4-Didehydroadipyl-CoA. 3,4-Didehydroadipyl-CoA semialdehyde + NADP+ + H2O <=> 3,4-Didehydroadipyl-CoA + NADPH + H+ (R09554, EC 1.2.1.77). Catalysed by 3,4-dehydroadipyl-CoA semialdehyde dehydrogenase: dqs_3188.
- 3-Hydroxypimeloyl-CoA => 3-Oxopimeloyl-CoA. 3-Hydroxypimeloyl-CoA + NAD+ <=> 3-Oxopimeloyl-CoA + NADH + H+ (R05305, EC 1.1.1.35). Catalysed by 3-hydroxyacyl-CoA dehydrogenase / enoyl-CoA hydratase / 3-hydroxybutyryl-CoA epimerase: dqs_0476; 3-hydroxyacyl-CoA dehydrogenase: dqs_0479.
- 3-Oxopimeloyl-CoA => Glutaryl-CoA. 3-Oxopimeloyl-CoA + CoA <=> Glutaryl-CoA + Acetyl-CoA (R05586, EC 2.3.1.16). Catalysed by acetyl-CoA acyltransferase: dqs_0480.
- Glutaryl-CoA => Crotonoyl-CoA. Glutaryl-CoA + Electron-transferring flavoprotein <=> Crotonoyl-CoA + Reduced electron-transferring flavoprotein + CO2 (R02488, EC 1.3.8.6). Catalysed by glutaryl-CoA dehydrogenase: dqs_2079, dqs_2085.
- Crotonoyl-CoA => (S)-3-Hydroxybutanoyl-CoA. (S)-3-Hydroxybutanoyl-CoA <=> Crotonoyl-CoA + H2O (R03026, EC 4.2.1.17). Catalysed by enoyl-CoA hydratase: dqs_0860, dqs_2082; 3-hydroxyacyl-CoA dehydrogenase / enoyl-CoA hydratase / 3-hydroxybutyryl-CoA epimerase: dqs_0476.
- (S)-3-Hydroxybutanoyl-CoA => Acetoacetyl-CoA. (S)-3-Hydroxybutanoyl-CoA + NADP+ <=> Acetoacetyl-CoA + NADPH + H+ (R01976, EC 1.1.1.157). Catalysed by 3-hydroxybutyryl-CoA dehydrogenase: dqs_0314, dqs_1136, dqs_3174.
- Acetoacetyl-CoA => Acetyl-CoA. 2 Acetyl-CoA <=> CoA + Acetoacetyl-CoA (R00238, EC 2.3.1.16, 2.3.1.9). Catalysed by acetyl-CoA C-acetyltransferase: dqs_0404, dqs_0475, dqs_2305, dqs_2650; acetyl-CoA acyltransferase: dqs_0480.
- Benzoate => Benzoyl-CoA. ATP + Benzoate + CoA <=> AMP + Diphosphate + Benzoyl-CoA (R01422, EC 6.2.1.25). Catalysed by benzoate-CoA ligase: dqs_3186.
- 3-Hydroxybenzoate => 2,5-Dihydroxybenzoate. 3-Hydroxybenzoate + Oxygen + NADH + H+ <=> 2,5-Dihydroxybenzoate + NAD+ + H2O (R02589, EC 1.14.13.24). Catalysed by 3-hydroxybenzoate 6-monooxygenase: dqs_2566.
- 2-Hydroxy-2-hydropyrone-4,6-dicarboxylate => 2-Pyrone-4,6-dicarboxylate. 2-Hydroxy-2-hydropyrone-4,6-dicarboxylate + NAD+ <=> 2-Pyrone-4,6-dicarboxylate + NADH + H+ (R04278, EC 1.1.1.312). Catalysed by 2-hydroxy-4-carboxymuconate semialdehyde hemiacetal dehydrogenase: dqs_2693.
- 2-Pyrone-4,6-dicarboxylate => (1E)-4-Oxobut-1-ene-1,2,4-tricarboxylate. 2-Pyrone-4,6-dicarboxylate + H2O <=> (1E)-4-Oxobut-1-ene-1,2,4-tricarboxylate (R04277, EC 3.1.1.57). Catalysed by 2-pyrone-4,6-dicarboxylate lactonase: dqs_2696.
- (1E)-4-Oxobut-1-ene-1,2,4-tricarboxylate => 4-Carboxy-4-hydroxy-2-oxoadipate. 4-Carboxy-4-hydroxy-2-oxoadipate <=> (1E)-4-Oxobut-1-ene-1,2,4-tricarboxylate + H2O (R04478, EC 4.2.1.83). Catalysed by 4-oxalmesaconate hydratase: dqs_2699.
- 4-Carboxy-4-hydroxy-2-oxoadipate <=> Oxaloacetate + Pyruvate (R00350, EC 4.1.3.17). Catalysed by 4-hydroxy-4-methyl-2-oxoglutarate aldolase: dqs_2698.
- (1E)-4-Oxobut-1-ene-1,2,4-tricarboxylate <=> (1E,3E)-4-Hydroxybuta-1,3-diene-1,2,4-tricarboxylate (R07839, EC 5.3.2.8). Catalysed by 4-oxalomesaconate tautomerase: dqs_2701.
- 2-Hydroxy-2-hydropyrone-4,6-dicarboxylate => 2-Pyrone-4,6-dicarboxylate. 2-Hydroxy-2-hydropyrone-4,6-dicarboxylate + NADP+ <=> 2-Pyrone-4,6-dicarboxylate + NADPH + H+ (R04279, EC 1.1.1.312). Catalysed by 2-hydroxy-4-carboxymuconate semialdehyde hemiacetal dehydrogenase: dqs_2693.
- 3-Sulfocatechol => 2-Hydroxymuconate. 3-Sulfocatechol + Oxygen + H2O <=> 2-Hydroxymuconate + Sulfite (R07795, EC 1.13.11.2). Catalysed by catechol 2,3-dioxygenase: dqs_1994, dqs_2011, dqs_2582.
- Benzoate => (1R,6S)-1,6-Dihydroxycyclohexa-2,4-diene-1-carboxylate. Benzoate + NADH + H+ + Oxygen <=> (1R,6S)-1,6-Dihydroxycyclohexa-2,4-diene-1-carboxylate + NAD+ (R05621, EC 1.14.12.10). Catalysed by benzoate/toluate 1,2-dioxygenase reductase component: dqs_2115.
- Benzoate => (1R,6S)-1,6-Dihydroxycyclohexa-2,4-diene-1-carboxylate. Benzoate + NADPH + H+ + Oxygen <=> (1R,6S)-1,6-Dihydroxycyclohexa-2,4-diene-1-carboxylate + NADP+ (R05622, EC 1.14.12.10). Catalysed by benzoate/toluate 1,2-dioxygenase reductase component: dqs_2115.

Compounds on the reference map, across all species
Pyruvate; Acetyl-CoA; Oxaloacetate; Acetaldehyde; Catechol; Succinyl-CoA; Phenol; 4-Hydroxybenzoate; Benzoate; 2,3-Dihydroxybenzoate; 3,4-Dihydroxybenzoate; Acetoacetyl-CoA; Benzoyl-CoA; Glutaryl-CoA; Hydroquinone; 3-Hydroxybenzoate; 2-Hydroxy-2,4-pentadienoate; 2,5-Dihydroxybenzoate; 2-Hydroxymuconate semialdehyde; 3-Oxoadipate; Crotonoyl-CoA; Pimeloyl-CoA; (S)-3-Hydroxybutanoyl-CoA; 3-Carboxy-cis,cis-muconate; 2-Carboxy-2,5-dihydro-5-oxofuran-2-acetate; Benzene; Resorcinol; 2-Maleylacetate; 3-Oxoadipyl-CoA; Glutaconyl-1-CoA; cis,cis-Muconate; 2-Hydroxymuconate; 4-Methoxybenzoate; Benzene-1,2,4-triol; 4-Hydroxybenzoyl-CoA; gamma-Oxalocrotonate; 2-Oxo-2,3-dihydrofuran-5-acetate; 4-Hydroxy-2-oxopentanoate; 2-Pyrone-4,6-dicarboxylate; 3-Hydroxy-cis,cis-muconate; 4-Oxocyclohexanecarboxylate; cis-1,2-Dihydrobenzene-1,2-diol; 4-Carboxy-4-hydroxy-2-oxoadipate; (1E,3E)-4-Hydroxybuta-1,3-diene-1,2,4-tricarboxylate; trans-4-Hydroxycyclohexanecarboxylate; (1E)-4-Oxobut-1-ene-1,2,4-tricarboxylate; 3-Carboxy-2-hydroxymuconate semialdehyde; 4-Carboxy-2-hydroxymuconate semialdehyde; 3-Carboxy-2,5-dihydro-5-oxofuran-2-acetate; 2-Hydroxy-2-hydropyrone-4,6-dicarboxylate; Parapyruvate; 4-Methylene-2-oxoglutarate; (1R,6S)-1,6-Dihydroxycyclohexa-2,4-diene-1-carboxylate; Cyclohexa-1,5-diene-1-carbonyl-CoA; 2-Aminobenzenesulfonate; 3-Sulfocatechol; 3-Hydroxypimeloyl-CoA; 3-Oxopimeloyl-CoA; 6-Carboxyhex-2-enoyl-CoA; 6-Hydroxycyclohex-1-ene-1-carbonyl-CoA; Cyclohexa-2,5-diene-1-carbonyl-CoA; Cyclohexa-1,4-diene-1-carbonyl-CoA; Cyclohex-1-ene-1-carbonyl-CoA; 2-Hydroxycyclohexane-1-carbonyl-CoA; 2-Oxocyclohexane-1-carbonyl-CoA; 6-Oxocyclohex-1-ene-1-carbonyl-CoA; Cyclohexane-1-carboxylate; Cyclohexane-1-carbonyl-CoA; 5-Carboxy-2-pentenoyl-CoA; (S)-5-Oxo-2,5-dihydrofuran-2-acetate; 3,4-Didehydroadipyl-CoA; 3,4-Didehydroadipyl-CoA semialdehyde; 2,3-Epoxy-2,3-dihydrobenzoyl-CoA; 2,6-Dihydroxybenzoate; cis-4-Hydroxycyclohexane-1-carboxylate; 4-Oxocyclohex-2-ene-1-carboxylate; 4-Oxocyclohex-2,5-dienecarboxylate

This pathway is Benzoate degradation - Azoarcus olearius DQS-4.
KEGG pathway aoa00362
Class: Metabolism > Xenobiotics biodegradation and metabolism

Modules complete in this genome
- Benzene degradation, benzene => catechol (M00548)
- Catechol meta-cleavage, catechol => acetyl-CoA / 4-methylcatechol => propanoyl-CoA (M00569)

Related pathways
- Glycolysis / Gluconeogenesis; Citrate cycle (TCA cycle); Tyrosine metabolism; Phenylalanine metabolism; Chlorocyclohexane and chlorobenzene degradation; Aminobenzoate degradation; Folate biosynthesis
